One subsystem of phaeogem Phytophthora infestans, a genome-scale metabolic model of Phytophthora infestans: 6 reactions and 11 genes.

reaction | equation | compartment | EC | gene rule | PMID
L-Arginine amidinohydrolase | H2O + L-arginine <-> urea + L-ornithine | cytosol | - | (PITG_22069T0 and PITG_04851T0) or (PITG_04857T0) | -
Ornithine--oxo-glutarate aminotransferase | L-ornithine + 2-oxoglutarate <-> L-glutamate + L-glutamate-5-semialdehyde | cytosol | - | (PITG_12053T0) or (PITG_09271T0) | -
ATP:L-glutamate 5-phosphotransferase | L-glutamate + ATP -> γ-L-glutamyl 5-phosphate + ADP | cytosol | - | (PITG_05832T0 and PITG_12161T0 and PITG_22313T0 and PITG_02973T0) or (PITG_05832T0 and PITG_22313T0 and PITG_02973T0) or (PITG_11935T0) or (PITG_02973T0 and PITG_05832T0 and PITG_12161T0 and PITG_22313T0 and PITG_11935T0) or (PITG_12161T0) | -
L-Glutamate-5-semialdehyde:NADP+ 5-oxidoreductase (phosphorylationg) | γ-L-glutamyl 5-phosphate + NADPH + H+ -> L-glutamate-5-semialdehyde + phosphate + NADP+ | cytosol | - | (PITG_05832T0 and PITG_12161T0 and PITG_22313T0 and PITG_02973T0) or (PITG_05832T0 and PITG_22313T0 and PITG_02973T0) or (PITG_11935T0) or (PITG_02973T0 and PITG_05832T0 and PITG_12161T0 and PITG_22313T0 and PITG_11935T0) or (PITG_12161T0) | -
L-glutamate 5-semialdehyde dehydratase (spontaneous) | (S)-1-pyrroline-5-carboxylate + H+ + H2O <-> L-glutamate-5-semialdehyde | cytosol | - | - | -
RXN-14903 | an electron-transfer quinone + L-proline -> an electron-transfer quinol + H+ + (S)-1-pyrroline-5-carboxylate | cytosol | - | PITG_01761T0 | -

Genes: PITG_22069T0, PITG_04851T0, PITG_04857T0, PITG_05832T0, PITG_12161T0, PITG_22313T0, PITG_02973T0, PITG_11935T0, PITG_12053T0, PITG_09271T0, PITG_01761T0

Subsystem: L-Ndelta-acetylornithine biosynthesis